Organism: Klebsiella pneumoniae BIDMC 31
Category: Metabolic
Propagated by homology from PW000815

## Description
The biosynthesis of L-tryptophan begins with L-glutamine interacting with a chorismate through a anthranilate synthase which results in a L-glutamic acid, a pyruvic acid, a hydrogen ion and a 2-aminobenzoic acid. The aminobenzoic acid interacts with a phosphoribosyl pyrophosphate through an anthranilate synthase component II resulting in a pyrophosphate and a N-(5-phosphoribosyl)-anthranilate. The latter compound is then metabolized by an indole-3-glycerol phosphate synthase / phosphoribosylanthranilate isomerase resulting in a 1-(o-carboxyphenylamino)-1-deoxyribulose 5'-phosphate. This compound then interacts with a hydrogen ion through a indole-3-glycerol phosphate synthase / phosphoribosylanthranilate isomerase resulting in the release of carbon dioxide, a water molecule and a (1S,2R)-1-C-(indol-3-yl)glycerol 3-phosphate. The latter compound then interacts with a D-glyceraldehyde 3-phosphate and an Indole. The indole interacts with an L-serine through a tryptophan synthase, β subunit dimer resulting in a water molecule and an L-tryptophan. The metabolism of L-tryptophan starts with L-tryptophan being dehydrogenated by a tryptophanase / L-cysteine desulfhydrase resulting in the release of a hydrogen ion, an Indole and a 2-aminoacrylic acid. The latter compound is isomerized into a 2-iminopropanoate. This compound then interacts with a water molecule and a hydrogen ion spontaneously resulting in the release of an Ammonium and a pyruvic acid. The pyruvic acid then interacts with a coenzyme A through a NAD driven pyruvate dehydrogenase complex resulting in the release of a NADH, a carbon dioxide and an Acetyl-CoA

Pathway: Tryptophan Metabolism (PW685000)